Pathway: Biosynthesis of nucleotide sugars - Yersinia pestis Pestoides F (biovar Antiqua)
KEGG pathway ypp01250
Organism: Yersinia pestis Pestoides F (biovar Antiqua) (Prokaryotes > Bacteria > Enterobacteria > Yersinia)
Genes are placed on KEGG's reference pathway by orthology. The organism may not use every step.
Class: Pathway map

UDP-MurNAc biosynthesis, Fru-6P => UDP-MurNAc (module M00995, complete in this genome):
Step 1: D-Fructose 6-phosphate => D-Glucosamine 6-phosphate. L-Glutamine + D-Fructose 6-phosphate <=> L-Glutamate + D-Glucosamine 6-phosphate (R00768, EC 2.6.1.16). Catalysed by glutamine---fructose-6-phosphate transaminase (isomerizing): YPDSF_3917.
Step 2: D-Glucosamine 6-phosphate => alpha-D-Glucosamine 1-phosphate. alpha-D-Glucosamine 1-phosphate <=> D-Glucosamine 6-phosphate (R02060, EC 5.4.2.10). Catalysed by phosphoglucosamine mutase: YPDSF_3549.
Step 3: alpha-D-Glucosamine 1-phosphate => N-Acetyl-alpha-D-glucosamine 1-phosphate. Acetyl-CoA + alpha-D-Glucosamine 1-phosphate <=> CoA + N-Acetyl-alpha-D-glucosamine 1-phosphate (R05332, EC 2.3.1.157). Catalysed by bifunctional UDP-N-acetylglucosamine pyrophosphorylase / glucosamine-1-phosphate N-acetyltransferase: YPDSF_3916.
Step 4: N-Acetyl-alpha-D-glucosamine 1-phosphate => UDP-N-acetyl-alpha-D-glucosamine. UTP + N-Acetyl-alpha-D-glucosamine 1-phosphate <=> Diphosphate + UDP-N-acetyl-alpha-D-glucosamine (R00416, EC 2.7.7.23). Catalysed by bifunctional UDP-N-acetylglucosamine pyrophosphorylase / glucosamine-1-phosphate N-acetyltransferase: YPDSF_3916.
Step 5: UDP-N-acetyl-alpha-D-glucosamine => UDP-N-acetyl-3-(1-carboxyvinyl)-D-glucosamine. Phosphoenolpyruvate + UDP-N-acetyl-alpha-D-glucosamine <=> UDP-N-acetyl-3-(1-carboxyvinyl)-D-glucosamine + Orthophosphate (R00660, EC 2.5.1.7). Catalysed by UDP-N-acetylglucosamine 1-carboxyvinyltransferase: YPDSF_0328.
Step 6: UDP-N-acetyl-3-(1-carboxyvinyl)-D-glucosamine => UDP-N-acetylmuramate. UDP-N-acetylmuramate + NAD+ <=> UDP-N-acetyl-3-(1-carboxyvinyl)-D-glucosamine + NADH + H+ (R03191, EC 1.3.1.98). Catalysed by UDP-N-acetylmuramate dehydrogenase: YPDSF_3381. Alternatively: UDP-N-acetylmuramate + NADP+ <=> UDP-N-acetyl-3-(1-carboxyvinyl)-D-glucosamine + NADPH + H+ (R03192, EC 1.3.1.98). Catalysed by UDP-N-acetylmuramate dehydrogenase: YPDSF_3381.

ADP-LDmanHep biosynthesis, sedoheptulose-7P => ADP-LDmanHep (module M00064, complete in this genome):
Step 1: Sedoheptulose 7-phosphate <=> D-glycero-beta-D-manno-Heptose 7-phosphate (R05645, EC 5.3.1.28). Catalysed by D-sedoheptulose 7-phosphate isomerase: YPDSF_2871.
Step 2: D-glycero-beta-D-manno-Heptose 7-phosphate => D-glycero-beta-D-manno-Heptose 1,7-bisphosphate. ATP + D-glycero-beta-D-manno-Heptose 7-phosphate <=> ADP + D-glycero-beta-D-manno-Heptose 1,7-bisphosphate (R05646, EC 2.7.1.167). Catalysed by D-beta-D-heptose 7-phosphate kinase / D-beta-D-heptose 1-phosphate adenosyltransferase: YPDSF_0438.
Step 3: D-glycero-beta-D-manno-Heptose 1,7-bisphosphate => D-glycero-beta-D-manno-Heptose 1-phosphate. D-glycero-beta-D-manno-Heptose 1,7-bisphosphate + H2O <=> D-glycero-beta-D-manno-Heptose 1-phosphate + Orthophosphate (R05647, EC 3.1.3.82). Catalysed by D-glycero-D-manno-heptose 1,7-bisphosphate phosphatase: YPDSF_1637.
Step 4: D-glycero-beta-D-manno-Heptose 1-phosphate => ADP-D-glycero-beta-D-manno-heptose. ATP + D-glycero-beta-D-manno-Heptose 1-phosphate <=> Diphosphate + ADP-D-glycero-beta-D-manno-heptose (R05644, EC 2.7.7.70). Catalysed by D-beta-D-heptose 7-phosphate kinase / D-beta-D-heptose 1-phosphate adenosyltransferase: YPDSF_0438.
Step 5: ADP-D-glycero-beta-D-manno-heptose <=> ADP-L-glycero-beta-D-manno-heptose (R05176, EC 5.1.3.20). Catalysed by ADP-L-glycero-D-manno-heptose 6-epimerase: YPDSF_3847.

CMP-KDO biosynthesis, ribulose-5P => CMP-KDO (module M00063, complete in this genome):
Step 1: D-Ribulose 5-phosphate => D-Arabinose 5-phosphate. D-Arabinose 5-phosphate <=> D-Ribulose 5-phosphate (R01530, EC 5.3.1.13). Catalysed by arabinose-5-phosphate isomerase: YPDSF_0320.
Step 2: D-Arabinose 5-phosphate => 3-Deoxy-D-manno-octulosonate 8-phosphate. 3-Deoxy-D-manno-octulosonate 8-phosphate + Orthophosphate <=> Phosphoenolpyruvate + D-Arabinose 5-phosphate + H2O (R03254, EC 2.5.1.55). Catalysed by 2-dehydro-3-deoxyphosphooctonate aldolase (KDO 8-P synthase): YPDSF_1097.
Step 3: 3-Deoxy-D-manno-octulosonate 8-phosphate => 3-Deoxy-D-manno-octulosonate. 3-Deoxy-D-manno-octulosonate 8-phosphate + H2O <=> 3-Deoxy-D-manno-octulosonate + Orthophosphate (R03350, EC 3.1.3.45). Catalysed by 3-deoxy-D-manno-octulosonate 8-phosphate phosphatase (KDO 8-P phosphatase): YPDSF_0319.
Step 4: 3-Deoxy-D-manno-octulosonate => CMP-3-deoxy-D-manno-octulosonate. CTP + 3-Deoxy-D-manno-octulosonate <=> Diphosphate + CMP-3-deoxy-D-manno-octulosonate (R03351, EC 2.7.7.38). Catalysed by 3-deoxy-manno-octulosonate cytidylyltransferase (CMP-KDO synthetase): YPDSF_2295.

Und-P-alpha-L-Ara4N biosynthesis, UDP-Glc => UDP-L-Ara4FN => Und-P-alpha-L-Ara4N (module M00761, complete in this genome):
Step 1: UDP-glucose => UDP-glucuronate. UDP-glucose + H2O + 2 NAD+ <=> UDP-glucuronate + 2 NADH + 2 H+ (R00286, EC 1.1.1.22). Catalysed by UDPglucose 6-dehydrogenase: YPDSF_0960.
Step 2: UDP-glucuronate => UDP-L-Ara4O. UDP-glucuronate + NAD+ <=> UDP-L-Ara4O + CO2 + NADH + H+ (R07658, EC 1.1.1.305). Catalysed by UDP-4-amino-4-deoxy-L-arabinose formyltransferase / UDP-glucuronic acid dehydrogenase (UDP-4-keto-hexauronic acid decarboxylating): YPDSF_0730.
Step 3: UDP-L-Ara4O => UDP-L-Ara4N. UDP-L-Ara4O + L-Glutamate <=> UDP-L-Ara4N + 2-Oxoglutarate (R07659, EC 2.6.1.87). Catalysed by UDP-4-amino-4-deoxy-L-arabinose-oxoglutarate aminotransferase: YPDSF_0728.
Step 4: UDP-L-Ara4N => UDP-L-Ara4FN. 10-Formyltetrahydrofolate + UDP-L-Ara4N <=> Tetrahydrofolate + UDP-L-Ara4FN (R07660, EC 2.1.2.13). Catalysed by UDP-4-amino-4-deoxy-L-arabinose formyltransferase / UDP-glucuronic acid dehydrogenase (UDP-4-keto-hexauronic acid decarboxylating): YPDSF_0730.
Step 5: UDP-L-Ara4FN => Undecaprenyl phosphate alpha-L-Ara4FN. UDP-L-Ara4FN + di-trans,poly-cis-Undecaprenyl phosphate <=> Undecaprenyl phosphate alpha-L-Ara4FN + UDP (R07661, EC 2.4.2.53). Catalysed by undecaprenyl-phosphate 4-deoxy-4-formamido-L-arabinose transferase: YPDSF_0729.
Step 6: Undecaprenyl phosphate alpha-L-Ara4FN => Undecaprenyl phosphate alpha-L-Ara4N. Undecaprenyl phosphate alpha-L-Ara4FN + H2O <=> Undecaprenyl phosphate alpha-L-Ara4N + Formate (R07662, EC 3.5.1.-). Catalysed by undecaprenyl phosphate-alpha-L-ara4FN deformylase: YPDSF_0731.

dTDP-D-Fuc4NAc biosynthesis, Glc-1P => dTDP-D-Fuc4NAc (module M01025, complete in this genome):
Step 1: D-Glucose 1-phosphate => dTDP-glucose. dTTP + D-Glucose 1-phosphate <=> Diphosphate + dTDP-glucose (R02328, EC 2.7.7.24). Catalysed by glucose-1-phosphate thymidylyltransferase: YPDSF_3479.
Step 2: dTDP-glucose => dTDP-4-oxo-6-deoxy-D-glucose. dTDP-glucose <=> dTDP-4-oxo-6-deoxy-D-glucose + H2O (R06513, EC 4.2.1.46). Catalysed by dTDP-glucose 4,6-dehydratase: YPDSF_3480.
Step 3: dTDP-4-oxo-6-deoxy-D-glucose => dTDP-4-amino-4,6-dideoxy-D-galactose. dTDP-4-amino-4,6-dideoxy-D-galactose + 2-Oxoglutarate <=> dTDP-4-oxo-6-deoxy-D-glucose + L-Glutamate (R04438, EC 2.6.1.59). Catalysed by dTDP-4-amino-4,6-dideoxygalactose transaminase: YPDSF_3477.
Step 4: dTDP-4-amino-4,6-dideoxy-D-galactose => dTDP-4-acetamido-4,6-dideoxy-alpha-D-galactose. Acetyl-CoA + dTDP-4-amino-4,6-dideoxy-D-galactose <=> CoA + dTDP-4-acetamido-4,6-dideoxy-alpha-D-galactose (R10142, EC 2.3.1.210). Catalysed by dTDP-4-amino-4,6-dideoxy-D-galactose acyltransferase: YPDSF_3478.

UDP-Glc biosynthesis, Glc => UDP-Glc (module M00549, complete in this genome):
Step 1: alpha-D-Glucose => alpha-D-Glucose 6-phosphate. ATP + alpha-D-Glucose <=> ADP + alpha-D-Glucose 6-phosphate (R01786, EC 2.7.1.2). Catalysed by glucokinase: YPDSF_2084.
Step 2: alpha-D-Glucose 6-phosphate => D-Glucose 1-phosphate. D-Glucose 1-phosphate <=> alpha-D-Glucose 6-phosphate (R00959, EC 5.4.2.2). Catalysed by phosphoglucomutase: YPDSF_1589.
Step 3: D-Glucose 1-phosphate => UDP-glucose. UTP + D-Glucose 1-phosphate <=> Diphosphate + UDP-glucose (R00289, EC 2.7.7.9). Catalysed by UTP--glucose-1-phosphate uridylyltransferase: YPDSF_1436, YPDSF_1437.

GDP-Man biosynthesis, Fru-6P => GDP-Man (module M01000, complete in this genome):
Step 1: D-Fructose 6-phosphate <=> D-Mannose 6-phosphate. D-Mannose 6-phosphate <=> D-Fructose 6-phosphate (R00772, EC 5.3.1.8). Catalysed by mannose-6-phosphate isomerase: YPDSF_0870.
Step 2: D-Mannose 6-phosphate <=> D-Mannose 1-phosphate (R01818, EC 5.4.2.8). Catalysed by phosphomannomutase: YPDSF_1892, YPDSF_2736.
Step 3: D-Mannose 1-phosphate => GDP-mannose. GTP + D-Mannose 1-phosphate <=> Diphosphate + GDP-mannose (R00885, EC 2.7.7.13). Catalysed by mannose-1-phosphate guanylyltransferase: YPDSF_2738.

UDP-Gal biosynthesis, Gal => UDP-Gal (module M00554, complete in this genome):
Step 1: alpha-D-Galactose => alpha-D-Galactose 1-phosphate. ATP + alpha-D-Galactose <=> ADP + alpha-D-Galactose 1-phosphate (R01092, EC 2.7.1.6). Catalysed by galactokinase: YPDSF_2560.
Step 2: alpha-D-Galactose 1-phosphate => UDP-alpha-D-galactose. UDP-glucose + alpha-D-Galactose 1-phosphate <=> D-Glucose 1-phosphate + UDP-alpha-D-galactose (R00955, EC 2.7.7.12). Catalysed by UDPglucose--hexose-1-phosphate uridylyltransferase: YPDSF_2559.

GDP-L-Fuc biosynthesis, GDP-Man => GDP-L-Fuc (module M01016, complete in this genome):
Step 1: GDP-mannose => GDP-4-dehydro-6-deoxy-D-mannose. GDP-mannose <=> GDP-4-dehydro-6-deoxy-D-mannose + H2O (R00888, EC 4.2.1.47). Catalysed by GDPmannose 4,6-dehydratase: YPDSF_2740, YPDSF_2741.
Step 2: GDP-4-dehydro-6-deoxy-D-mannose => GDP-L-fucose. GDP-L-fucose + NADP+ <=> GDP-4-dehydro-6-deoxy-D-mannose + NADPH + H+ (R05692, EC 1.1.1.271). Catalysed by GDP-L-fucose synthase: YPDSF_2739.

UDP-ManNAcA biosynthesis, UDP-GlcNAc => UDP-ManNAcA (module M01014, complete in this genome):
Step 1: UDP-N-acetyl-alpha-D-glucosamine <=> UDP-N-acetyl-D-mannosamine (R00420, EC 5.1.3.14). Catalysed by UDP-N-acetylglucosamine 2-epimerase (non-hydrolysing): YPDSF_3482.
Step 2: UDP-N-acetyl-D-mannosamine => UDP-N-acetyl-D-mannosaminouronate. UDP-N-acetyl-D-mannosamine + 2 NAD+ + H2O <=> UDP-N-acetyl-D-mannosaminouronate + 2 NADH + 2 H+ (R03317, EC 1.1.1.336). Catalysed by UDP-N-acetyl-D-mannosaminuronic acid dehydrogenase: YPDSF_3481.

CDP-Tyv biosynthesis, Glc-1P => CDP-Par => CDP-Tyv (module M01029, partly present):
Step 1: D-Glucose 1-phosphate => CDP-glucose. CTP + D-Glucose 1-phosphate <=> Diphosphate + CDP-glucose (R00956, EC 2.7.7.33). Catalysed by glucose-1-phosphate cytidylyltransferase: YPDSF_2751.
Step 2: CDP-glucose => CDP-4-dehydro-6-deoxy-D-glucose. CDP-glucose <=> CDP-4-dehydro-6-deoxy-D-glucose + H2O (R02426, EC 4.2.1.45). Catalysed by CDP-glucose 4,6-dehydratase: YPDSF_2750.
Step 3: CDP-4-dehydro-6-deoxy-D-glucose => CDP-4-dehydro-3,6-dideoxy-D-glucose. CDP-4-dehydro-3,6-dideoxy-D-glucose + NAD+ + H2O <=> CDP-4-dehydro-6-deoxy-D-glucose + NADH + H+ (R03391, EC 1.17.1.1). Catalysed by CDP-4-dehydro-6-deoxyglucose reductase, E3: YPDSF_2752; CDP-4-dehydro-6-deoxyglucose reductase, E1: YPDSF_2749. Alternatively: CDP-4-dehydro-3,6-dideoxy-D-glucose + NADP+ + H2O <=> CDP-4-dehydro-6-deoxy-D-glucose + NADPH + H+ (R03392, EC 1.17.1.1). Catalysed by CDP-4-dehydro-6-deoxyglucose reductase, E3: YPDSF_2752; CDP-4-dehydro-6-deoxyglucose reductase, E1: YPDSF_2749.
Step 4: CDP-4-dehydro-3,6-dideoxy-D-glucose => CDP-3,6-dideoxy-D-glucose. CDP-3,6-dideoxy-D-glucose + NADP+ <=> CDP-4-dehydro-3,6-dideoxy-D-glucose + NADPH + H+ (R04265, EC 1.1.1.342). Catalysed by CDP-paratose synthetase: YPDSF_2748.
Step 5: CDP-3,6-dideoxy-D-glucose => CDP-3,6-dideoxy-D-mannose. Reaction R04266. No gene is listed for this step.

GDP-DDmanHep biosynthesis, sedoheptulose-7P => GDP-DDmanHep (module M01028, partly present):
Step 1: Sedoheptulose 7-phosphate <=> D-glycero-alpha-D-manno-Heptose 7-phosphate (R09769, EC 5.3.1.28). Catalysed by D-sedoheptulose 7-phosphate isomerase: YPDSF_2871.
Step 2: D-glycero-alpha-D-manno-Heptose 7-phosphate => D-glycero-alpha-D-manno-Heptose 1,7-bisphosphate. Reaction R09770. No gene is listed for this step.
Step 3: D-glycero-alpha-D-manno-Heptose 1,7-bisphosphate => D-glycero-alpha-D-manno-Heptose 1-phosphate. D-glycero-alpha-D-manno-Heptose 1,7-bisphosphate + H2O <=> D-glycero-alpha-D-manno-Heptose 1-phosphate + Orthophosphate (R09771, EC 3.1.3.83). Catalysed by D-glycero-D-manno-heptose 1,7-bisphosphate phosphatase: YPDSF_1637.
Step 4: D-glycero-alpha-D-manno-Heptose 1-phosphate => GDP-D-glycero-alpha-D-manno-heptose. Reaction R09772. No gene is listed for this step.

Further reactions:
- 1,6-Anhydro-N-acetyl-beta-muramate => N-Acetylmuramic acid 6-phosphate. ATP + 1,6-Anhydro-N-acetyl-beta-muramate + H2O <=> ADP + N-Acetylmuramic acid 6-phosphate (R12755, EC 2.7.1.170). Catalysed by anhydro-N-acetylmuramic acid kinase: YPDSF_0774.
- UDP-glucose <=> UDP-alpha-D-galactose (R00291, EC 5.1.3.2). Catalysed by UDP-glucose 4-epimerase: YPDSF_2558.
- D-Glucose 1-phosphate => ADP-glucose. ATP + D-Glucose 1-phosphate <=> Diphosphate + ADP-glucose (R00948, EC 2.7.7.27). Catalysed by glucose-1-phosphate adenylyltransferase: YPDSF_3305.
- alpha-D-Glucose 6-phosphate <=> D-Fructose 6-phosphate (R13199, EC 5.3.1.9). Catalysed by glucose-6-phosphate isomerase: YPDSF_0182.
- D-Fructose => D-Fructose 6-phosphate. ATP + D-Fructose <=> ADP + D-Fructose 6-phosphate (R00760, EC 2.7.1.4). Catalysed by fructokinase: YPDSF_2841.

Modules complete in this genome:
- CMP-KDO biosynthesis, ribulose-5P => CMP-KDO (M00063)
- ADP-LDmanHep biosynthesis, sedoheptulose-7P => ADP-LDmanHep (M00064)
- UDP-Glc biosynthesis, Glc => UDP-Glc (M00549)
- Und-P-alpha-L-Ara4N biosynthesis, UDP-Glc => UDP-L-Ara4FN => Und-P-alpha-L-Ara4N (M00761)
- UDP-Gal biosynthesis, Gal => UDP-Gal (M00554)
- UDP-GlcNAc biosynthesis, prokaryotes, Fru-6P => UDP-GlcNAc (M00909)
- UDP-MurNAc biosynthesis, Fru-6P => UDP-MurNAc (M00995)
- GDP-L-Fuc biosynthesis, GDP-Man => GDP-L-Fuc (M01016)
- UDP-ManNAcA biosynthesis, UDP-GlcNAc => UDP-ManNAcA (M01014)
- dTDP-D-Fuc4NAc biosynthesis, Glc-1P => dTDP-D-Fuc4NAc (M01025)
- GDP-Man biosynthesis, Fru-6P => GDP-Man (M01000)
